AGORA 1.03 Kandleria vitulina DSM 20405: Unassigned
Organism: Kandleria vitulina DSM 20405
4 reactions and 4 genes.

1. D-Glyceraldehyde:NAD+ Oxidoreductase Ec:1.2.1.3
   D-Glyceraldehyde + H2O + NAD+ ⇌ D-glycerate + 2 H+ + NADH  (cytosol)
   Genes: g.241318.CDS.1992

2. ATP:(R)-Glycerate 3-Phosphotransferase Ec:2.7.1.31
   ATP + D-glycerate → 3-Phospho-D-glycerate + ADP + H+  (cytosol)
   Genes: g.241318.CDS.339 or g.241318.CDS.2011

3. Isocitrate:NADP+ Oxidoreductase (Decarboxylating) Ec:1.1.1.42
   Isocitrate + NADP+ ⇌ oxalatosuccinate(3-) + H+ + NADPH  (cytosol)
   Genes: g.241318.CDS.903

4. Oxalosuccinate:NADP+ Oxidoreductase (Decarboxylating) Ec:1.1.1.42
   oxalatosuccinate(3-) + H+ → 2-Oxoglutarate + CO2  (cytosol)
   Genes: g.241318.CDS.903